Vancomycin resistance - Streptococcus thermophilus LMG 18311
KEGG pathway stl01502
Organism: Streptococcus thermophilus LMG 18311 (Prokaryotes > Bacteria > Bacilli > Streptococcus)
Derived from the reference map by orthology, which does not show that the pathway is active here.
Class: Human Diseases > Drug resistance: antimicrobial

[Genes]
  ddlA (stu1583): D-alanine-D-alanine ligase [K01921; EC 6.3.2.4]
  alr (stu1726): alanine racemase [K01775; EC 5.1.1.1]
  murF (stu1576): UDP-N-acetylmuramoylalanine-D-glutamyl-lysine--D-alanyl-D-alanine ligase [K01929; EC 6.3.2.10]
  mraY (stu1700): Phospho-N-acetylmuramoyl-pentapeptide-transferase [K01000; EC 2.7.8.13]
  murG (stu0732): UDP-N-acetylglucosamine--N-acetylmuramyl-(Pentapeptide) pyrophosphoryl-undecaprenol N-acetylglucosamine transferase [K02563; EC 2.4.1.227]
  dacB (stu0116): D-alanyl-D-alanine-carboxypeptidase [K07260; EC 3.4.17.14]
